Pathway: Biosynthesis of secondary metabolites - Oscillibacter valericigenes (part 1 of 2)
KEGG pathway ova01110
Organism: Oscillibacter valericigenes (Prokaryotes > Bacteria > Clostridia > Oscillibacter)
Projected from a reference pathway through KEGG orthologs, so not all of it need apply to this organism.
Class: Pathway map

[Histidine biosynthesis, PRPP => histidine (module M00026, complete in this genome)]
Step 1: 5-Phospho-alpha-D-ribose 1-diphosphate <=> 1-(5-Phospho-D-ribosyl)-ATP. 1-(5-Phospho-D-ribosyl)-ATP + Diphosphate <=> ATP + 5-Phospho-alpha-D-ribose 1-diphosphate (R01071, EC 2.4.2.17). Catalysed by ATP phosphoribosyltransferase: OBV_41970.
Step 2: 1-(5-Phospho-D-ribosyl)-ATP <=> Phosphoribosyl-AMP. 1-(5-Phospho-D-ribosyl)-ATP + H2O <=> Phosphoribosyl-AMP + Diphosphate (R04035, EC 3.6.1.31). Catalysed by phosphoribosyl-AMP cyclohydrolase / phosphoribosyl-ATP pyrophosphohydrolase: hisI_hisIE (OBV_42050).
Step 3: Phosphoribosyl-AMP <=> 5-(5-Phospho-D-ribosylaminoformimino)-1-(5-phosphoribosyl)-imidazole-4-carboxamide. Phosphoribosyl-AMP + H2O <=> 5-(5-Phospho-D-ribosylaminoformimino)-1-(5-phosphoribosyl)-imidazole-4-carboxamide (R04037, EC 3.5.4.19). Catalysed by phosphoribosyl-AMP cyclohydrolase / phosphoribosyl-ATP pyrophosphohydrolase: hisI_hisIE.
Step 4: 5-(5-Phospho-D-ribosylaminoformimino)-1-(5-phosphoribosyl)-imidazole-4-carboxamide <=> N-(5'-Phospho-D-1'-ribulosylformimino)-5-amino-1-(5''-phospho-D-ribosyl)-4-imidazolecarboxamide (R04640, EC 5.3.1.16). Catalysed by phosphoribosylformimino-5-aminoimidazole carboxamide ribotide isomerase: hisA (OBV_42020).
Step 5: N-(5'-Phospho-D-1'-ribulosylformimino)-5-amino-1-(5''-phospho-D-ribosyl)-4-imidazolecarboxamide <=> D-erythro-1-(Imidazol-4-yl)glycerol 3-phosphate. N-(5'-Phospho-D-1'-ribulosylformimino)-5-amino-1-(5''-phospho-D-ribosyl)-4-imidazolecarboxamide + L-Glutamine <=> D-erythro-1-(Imidazol-4-yl)glycerol 3-phosphate + 1-(5'-Phosphoribosyl)-5-amino-4-imidazolecarboxamide + L-Glutamate (R04558, EC 4.3.2.10). Catalysed by imidazole glycerol-phosphate synthase subunit HisF: hisF (OBV_42040); imidazole glycerol-phosphate synthase subunit HisH: hisH (OBV_42010).
Step 6: D-erythro-1-(Imidazol-4-yl)glycerol 3-phosphate <=> 3-(Imidazol-4-yl)-2-oxopropyl phosphate. D-erythro-1-(Imidazol-4-yl)glycerol 3-phosphate <=> 3-(Imidazol-4-yl)-2-oxopropyl phosphate + H2O (R03457, EC 4.2.1.19). Catalysed by imidazoleglycerol-phosphate dehydratase: hisB (OBV_42000).
Step 7: 3-(Imidazol-4-yl)-2-oxopropyl phosphate <=> L-Histidinol phosphate. L-Histidinol phosphate + 2-Oxoglutarate <=> 3-(Imidazol-4-yl)-2-oxopropyl phosphate + L-Glutamate (R03243, EC 2.6.1.9). Catalysed by histidinol-phosphate aminotransferase: hisC (OBV_41990).
Step 8: L-Histidinol phosphate <=> L-Histidinol. L-Histidinol phosphate + H2O <=> L-Histidinol + Orthophosphate (R03013, EC 3.1.3.15). Catalysed by histidinol-phosphatase (PHP family): OBV_00730, OBV_42060.
Step 9: L-Histidinol <=> L-Histidinal. L-Histidinol + NAD+ <=> L-Histidinal + NADH + H+ (R03012, EC 1.1.1.23). Catalysed by histidinol dehydrogenase: hisD (OBV_41980).
Step 10: L-Histidinal <=> L-Histidine. L-Histidinal + H2O + NAD+ <=> L-Histidine + NADH + H+ (R01163, EC 1.1.1.23). Catalysed by histidinol dehydrogenase: hisD.

[Tryptophan biosynthesis, chorismate => tryptophan (module M00023, complete in this genome)]
Step 1: Chorismate <=> Anthranilate. Chorismate + Ammonia <=> Anthranilate + Pyruvate + H2O (R00985, EC 4.1.3.27). Catalysed by anthranilate synthase component I: trpE (OBV_43840); anthranilate synthase component II: trpG (OBV_43850). Alternatively: Chorismate + L-Glutamine <=> Anthranilate + Pyruvate + L-Glutamate (R00986, EC 4.1.3.27). Catalysed by anthranilate synthase component I: trpE; anthranilate synthase component II: trpG.
Step 2: Anthranilate <=> N-(5-Phospho-D-ribosyl)anthranilate. N-(5-Phospho-D-ribosyl)anthranilate + Diphosphate <=> Anthranilate + 5-Phospho-alpha-D-ribose 1-diphosphate (R01073, EC 2.4.2.18). Catalysed by anthranilate phosphoribosyltransferase: trpD (OBV_43860).
Step 3: N-(5-Phospho-D-ribosyl)anthranilate <=> 1-(2-Carboxyphenylamino)-1-deoxy-D-ribulose 5-phosphate (R03509, EC 5.3.1.24). Catalysed by phosphoribosylanthranilate isomerase: trpF (OBV_43880).
Step 4: 1-(2-Carboxyphenylamino)-1-deoxy-D-ribulose 5-phosphate <=> Indoleglycerol phosphate. 1-(2-Carboxyphenylamino)-1-deoxy-D-ribulose 5-phosphate <=> Indoleglycerol phosphate + CO2 + H2O (R03508, EC 4.1.1.48). Catalysed by indole-3-glycerol phosphate synthase: trpC (OBV_43870).
Step 5: Indoleglycerol phosphate <=> L-Tryptophan. L-Serine + Indoleglycerol phosphate <=> L-Tryptophan + D-Glyceraldehyde 3-phosphate + H2O (R02722, EC 4.2.1.20). Catalysed by tryptophan synthase alpha chain: trpA (OBV_11230); tryptophan synthase beta chain: trpB (OBV_11220).

[Leucine biosynthesis, 2-oxoisovalerate => 2-oxoisocaproate (module M00432, complete in this genome)]
Step 1: 3-Methyl-2-oxobutanoic acid + Acetyl-CoA <=> alpha-Isopropylmalate. alpha-Isopropylmalate + CoA <=> Acetyl-CoA + 3-Methyl-2-oxobutanoic acid + H2O (R01213, EC 2.3.3.13). Catalysed by 2-isopropylmalate synthase: leuA (OBV_43920).
Step 2: alpha-Isopropylmalate <=> (2R,3S)-3-Isopropylmalate. alpha-Isopropylmalate <=> 2-Isopropylmaleate + H2O (R03968, EC 4.2.1.33). Catalysed by 3-isopropylmalate/(R)-2-methylmalate dehydratase large subunit: leuC (OBV_43910); 3-isopropylmalate/(R)-2-methylmalate dehydratase small subunit: leuD (OBV_43900). Then: (2R,3S)-3-Isopropylmalate <=> 2-Isopropylmaleate + H2O (R04001, EC 4.2.1.33). Catalysed by 3-isopropylmalate/(R)-2-methylmalate dehydratase large subunit: leuC; 3-isopropylmalate/(R)-2-methylmalate dehydratase small subunit: leuD.
Step 3: (2R,3S)-3-Isopropylmalate => 4-Methyl-2-oxopentanoate. (2R,3S)-3-Isopropylmalate + NAD+ <=> (2S)-2-Isopropyl-3-oxosuccinate + NADH + H+ (R04426, EC 1.1.1.85). Catalysed by 3-isopropylmalate dehydrogenase: leuB (OBV_43890). Then: 4-Methyl-2-oxopentanoate + CO2 <=> (2S)-2-Isopropyl-3-oxosuccinate (R01652). Non-enzymatic.

[Cysteine biosynthesis, serine => cysteine (module M00021, complete in this genome)]
Step 1: L-Serine <=> O-Acetyl-L-serine. L-Serine + Acetyl-CoA <=> O-Acetyl-L-serine + CoA (R00586, EC 2.3.1.30). Catalysed by serine O-acetyltransferase: cysE (OBV_06390), OBV_09490.
Step 2: O-Acetyl-L-serine + Hydrogen sulfide <=> L-Cysteine. O-Acetyl-L-serine + Hydrogen sulfide <=> L-Cysteine + Acetate (R00897, EC 2.5.1.47). Catalysed by cysteine synthase: OBV_28290, OBV_33790.

[Riboflavin biosynthesis, plants and bacteria, GTP => riboflavin/FMN/FAD (module M00125, partly present)]
Step 1: GTP <=> 2,5-Diamino-6-(5-phospho-D-ribosylamino)pyrimidin-4(3H)-one. GTP + 4 H2O <=> Formate + 2,5-Diamino-6-(5-phospho-D-ribosylamino)pyrimidin-4(3H)-one + 2 Orthophosphate (R00425, EC 3.5.4.25). Catalysed by 3,4-dihydroxy 2-butanone 4-phosphate synthase / GTP cyclohydrolase II: ribBA (OBV_01250).
Step 2: 2,5-Diamino-6-(5-phospho-D-ribosylamino)pyrimidin-4(3H)-one <=> 5-Amino-6-(5'-phosphoribosylamino)uracil. 2,5-Diamino-6-(5-phospho-D-ribosylamino)pyrimidin-4(3H)-one + H2O <=> 5-Amino-6-(5'-phosphoribosylamino)uracil + Ammonia (R03459, EC 3.5.4.26). Catalysed by diaminohydroxyphosphoribosylaminopyrimidine deaminase / 5-amino-6-(5-phosphoribosylamino)uracil reductase: ribD (OBV_01230).
Step 3: 5-Amino-6-(5'-phosphoribosylamino)uracil <=> 5-Amino-6-(5'-phospho-D-ribitylamino)uracil. 5-Amino-6-(5'-phospho-D-ribitylamino)uracil + NADP+ <=> 5-Amino-6-(5'-phosphoribosylamino)uracil + NADPH + H+ (R03458, EC 1.1.1.193). Catalysed by diaminohydroxyphosphoribosylaminopyrimidine deaminase / 5-amino-6-(5-phosphoribosylamino)uracil reductase: ribD.
Step 4: 5-Amino-6-(5'-phospho-D-ribitylamino)uracil <=> 5-Amino-6-(1-D-ribitylamino)uracil. Reaction R07280. No gene is listed for this step.
Step 5: New starting compound: D-Ribulose 5-phosphate <=> L-3,4-Dihydroxybutan-2-one 4-phosphate. D-Ribulose 5-phosphate <=> L-3,4-Dihydroxybutan-2-one 4-phosphate + Formate (R07281, EC 4.1.99.12). Catalysed by 3,4-dihydroxy 2-butanone 4-phosphate synthase / GTP cyclohydrolase II: ribBA.
Step 6: 5-Amino-6-(1-D-ribitylamino)uracil + L-3,4-Dihydroxybutan-2-one 4-phosphate <=> 6,7-Dimethyl-8-(D-ribityl)lumazine. 5-Amino-6-(1-D-ribitylamino)uracil + L-3,4-Dihydroxybutan-2-one 4-phosphate <=> 6,7-Dimethyl-8-(D-ribityl)lumazine + 2 H2O + Orthophosphate (R04457, EC 2.5.1.78). Catalysed by 6,7-dimethyl-8-ribityllumazine synthase: ribH (OBV_01260).
Step 7: 6,7-Dimethyl-8-(D-ribityl)lumazine <=> Riboflavin. 2 6,7-Dimethyl-8-(D-ribityl)lumazine <=> Riboflavin + 5-Amino-6-(1-D-ribitylamino)uracil (R00066, EC 2.5.1.9). Catalysed by riboflavin synthase: ribE (OBV_01240).
Step 8: Riboflavin <=> FMN. ATP + Riboflavin <=> ADP + FMN (R00549, EC 2.7.1.26). Catalysed by riboflavin kinase / FMN adenylyltransferase: ribC (OBV_40350).
Step 9: FMN <=> FAD. ATP + FMN <=> Diphosphate + FAD (R00161, EC 2.7.7.2). Catalysed by riboflavin kinase / FMN adenylyltransferase: ribC.

[C5 isoprenoid biosynthesis, non-mevalonate pathway (module M00096, partly present)]
Step 1: D-Glyceraldehyde 3-phosphate + Pyruvate <=> 1-Deoxy-D-xylulose 5-phosphate. Pyruvate + D-Glyceraldehyde 3-phosphate <=> 1-Deoxy-D-xylulose 5-phosphate + CO2 (R05636, EC 2.2.1.7). Catalysed by 1-deoxy-D-xylulose-5-phosphate synthase: dxs (OBV_23610).
Step 2: 1-Deoxy-D-xylulose 5-phosphate <=> 2-C-Methyl-D-erythritol 4-phosphate. 2-C-Methyl-D-erythritol 4-phosphate + NADP+ <=> 1-Deoxy-D-xylulose 5-phosphate + NADPH + H+ (R05688, EC 1.1.1.267). Catalysed by 1-deoxy-D-xylulose-5-phosphate reductoisomerase: dxr (OBV_19420).
Step 3: 2-C-Methyl-D-erythritol 4-phosphate <=> 4-(Cytidine 5'-diphospho)-2-C-methyl-D-erythritol. 2-C-Methyl-D-erythritol 4-phosphate + CTP <=> 4-(Cytidine 5'-diphospho)-2-C-methyl-D-erythritol + Diphosphate (R05633, EC 2.7.7.60). Catalysed by 2-C-methyl-D-erythritol 4-phosphate cytidylyltransferase: ispD (OBV_23390).
Step 4: 4-(Cytidine 5'-diphospho)-2-C-methyl-D-erythritol <=> 2-Phospho-4-(cytidine 5'-diphospho)-2-C-methyl-D-erythritol. 4-(Cytidine 5'-diphospho)-2-C-methyl-D-erythritol + ATP <=> 2-Phospho-4-(cytidine 5'-diphospho)-2-C-methyl-D-erythritol + ADP (R05634, EC 2.7.1.148). Catalysed by 4-diphosphocytidyl-2-C-methyl-D-erythritol kinase: ispE (OBV_27620).
Step 5: 2-Phospho-4-(cytidine 5'-diphospho)-2-C-methyl-D-erythritol <=> 2-C-Methyl-D-erythritol 2,4-cyclodiphosphate. 2-Phospho-4-(cytidine 5'-diphospho)-2-C-methyl-D-erythritol <=> 2-C-Methyl-D-erythritol 2,4-cyclodiphosphate + CMP (R05637, EC 4.6.1.12). Catalysed by 2-C-methyl-D-erythritol 2,4-cyclodiphosphate synthase: ispF (OBV_23380).
Step 6: 2-C-Methyl-D-erythritol 2,4-cyclodiphosphate <=> 1-Hydroxy-2-methyl-2-butenyl 4-diphosphate. 2-C-Methyl-D-erythritol 2,4-cyclodiphosphate + 2 Reduced ferredoxin <=> 1-Hydroxy-2-methyl-2-butenyl 4-diphosphate + H2O + 2 Oxidized ferredoxin (R08689, EC 1.17.7.1). Catalysed by (E)-4-hydroxy-3-methylbut-2-enyl-diphosphate synthase: ispG (OBV_19440). Alternatively: 1-Hydroxy-2-methyl-2-butenyl 4-diphosphate + H2O + Oxidized flavodoxin <=> 2-C-Methyl-D-erythritol 2,4-cyclodiphosphate + Reduced flavodoxin (R10859, EC 1.17.7.3). Catalysed by (E)-4-hydroxy-3-methylbut-2-enyl-diphosphate synthase: ispG.
Step 7: 1-Hydroxy-2-methyl-2-butenyl 4-diphosphate <=> Isopentenyl diphosphate. 1-Hydroxy-2-methyl-2-butenyl 4-diphosphate + 2 Reduced ferredoxin + 2 H+ <=> Isopentenyl diphosphate + 2 Oxidized ferredoxin + H2O (R05884, EC 1.17.7.4). Catalysed by 4-hydroxy-3-methylbut-2-en-1-yl diphosphate reductase: ispH_rpsA (OBV_23430).
Step 8: Isopentenyl diphosphate <=> Dimethylallyl diphosphate. Reaction R01123. No gene is listed for this step.

[Lysine biosynthesis, DAP aminotransferase pathway, aspartate => lysine (module M00527, partly present)]
Step 1: L-Aspartate <=> 4-Phospho-L-aspartate. ATP + L-Aspartate <=> ADP + 4-Phospho-L-aspartate (R00480, EC 2.7.2.4). Catalysed by aspartate kinase: ask (OBV_21550).
Step 2: 4-Phospho-L-aspartate <=> L-Aspartate 4-semialdehyde. L-Aspartate 4-semialdehyde + Orthophosphate + NADP+ <=> 4-Phospho-L-aspartate + NADPH + H+ (R02291, EC 1.2.1.11). Catalysed by aspartate-semialdehyde dehydrogenase: asd (OBV_22250).
Step 3: L-Aspartate 4-semialdehyde <=> (2S,4S)-4-Hydroxy-2,3,4,5-tetrahydrodipicolinate. L-Aspartate 4-semialdehyde + Pyruvate <=> (2S,4S)-4-Hydroxy-2,3,4,5-tetrahydrodipicolinate + H2O (R10147, EC 4.3.3.7). Catalysed by 4-hydroxy-tetrahydrodipicolinate synthase: dapA (OBV_05270), dapA (OBV_34530).
Step 4: (2S,4S)-4-Hydroxy-2,3,4,5-tetrahydrodipicolinate <=> 2,3,4,5-Tetrahydrodipicolinate. 2,3,4,5-Tetrahydrodipicolinate + NAD+ + H2O <=> (2S,4S)-4-Hydroxy-2,3,4,5-tetrahydrodipicolinate + NADH + H+ (R04198, EC 1.17.1.8). Catalysed by 4-hydroxy-tetrahydrodipicolinate reductase: dapB (OBV_05260). Alternatively: 2,3,4,5-Tetrahydrodipicolinate + NADP+ + H2O <=> (2S,4S)-4-Hydroxy-2,3,4,5-tetrahydrodipicolinate + NADPH + H+ (R04199, EC 1.17.1.8). Catalysed by 4-hydroxy-tetrahydrodipicolinate reductase: dapB.
Step 5: 2,3,4,5-Tetrahydrodipicolinate <=> LL-2,6-Diaminoheptanedioate. Reaction R07613. No gene is listed for this step.
Step 6: LL-2,6-Diaminoheptanedioate <=> meso-2,6-Diaminoheptanedioate (R02735, EC 5.1.1.7). Catalysed by diaminopimelate epimerase: OBV_10360.
Step 7: meso-2,6-Diaminoheptanedioate <=> L-Lysine. meso-2,6-Diaminoheptanedioate <=> L-Lysine + CO2 (R00451, EC 4.1.1.20). Catalysed by diaminopimelate decarboxylase: lysA (OBV_13040).

[Valine/isoleucine biosynthesis, pyruvate => valine / 2-oxobutanoate => isoleucine (module M00019, partly present)]
Step 1: Pyruvate <=> (S)-2-Acetolactate. (S)-2-Acetolactate + CO2 <=> 2 Pyruvate (R00226, EC 2.2.1.6). Catalysed by acetolactate synthase I/II/III large subunit: ilvB (OBV_15910), ilvB (OBV_35520).
Step 2: (S)-2-Acetolactate <=> 3-Hydroxy-3-methyl-2-oxobutanoic acid. Reaction R05071. No gene is listed for this step.
Step 3: 3-Hydroxy-3-methyl-2-oxobutanoic acid <=> (R)-2,3-Dihydroxy-3-methylbutanoate. Reaction R04440. No gene is listed for this step.
Step 4: (R)-2,3-Dihydroxy-3-methylbutanoate <=> 3-Methyl-2-oxobutanoic acid. (R)-2,3-Dihydroxy-3-methylbutanoate <=> 3-Methyl-2-oxobutanoic acid + H2O (R04441, EC 4.2.1.9). Catalysed by dihydroxy-acid dehydratase: ilvD (OBV_03810).
Step 5: 3-Methyl-2-oxobutanoic acid <=> L-Valine. L-Valine + 2-Oxoglutarate <=> 3-Methyl-2-oxobutanoic acid + L-Glutamate (R01214, EC 2.6.1.42). Catalysed by branched-chain amino acid aminotransferase: ilvE (OBV_38050).
Step 6: New starting compound: 2-Oxobutanoate <=> (S)-2-Aceto-2-hydroxybutanoate. Pyruvate + 2-Oxobutanoate <=> (S)-2-Aceto-2-hydroxybutanoate + CO2 (R08648, EC 2.2.1.6). Catalysed by acetolactate synthase I/II/III large subunit: ilvB.
Step 7: (S)-2-Aceto-2-hydroxybutanoate <=> (R)-3-Hydroxy-3-methyl-2-oxopentanoate. Reaction R05069. No gene is listed for this step.
Step 8: (R)-3-Hydroxy-3-methyl-2-oxopentanoate <=> (R)-2,3-Dihydroxy-3-methylpentanoate. Reaction R05068. No gene is listed for this step.
Step 9: (R)-2,3-Dihydroxy-3-methylpentanoate <=> (S)-3-Methyl-2-oxopentanoic acid. (R)-2,3-Dihydroxy-3-methylpentanoate <=> (S)-3-Methyl-2-oxopentanoic acid + H2O (R05070, EC 4.2.1.9). Catalysed by dihydroxy-acid dehydratase: ilvD.
Step 10: (S)-3-Methyl-2-oxopentanoic acid <=> L-Isoleucine. L-Isoleucine + 2-Oxoglutarate <=> (S)-3-Methyl-2-oxopentanoic acid + L-Glutamate (R02199, EC 2.6.1.42). Catalysed by branched-chain amino acid aminotransferase: ilvE.

[Shikimate pathway, phosphoenolpyruvate + erythrose-4P => chorismate (module M00022, partly present)]
Step 1: Phosphoenolpyruvate + D-Erythrose 4-phosphate <=> 2-Dehydro-3-deoxy-D-arabino-heptonate 7-phosphate. Phosphoenolpyruvate + D-Erythrose 4-phosphate + H2O <=> 2-Dehydro-3-deoxy-D-arabino-heptonate 7-phosphate + Orthophosphate (R01826, EC 2.5.1.54). Catalysed by 3-deoxy-7-phosphoheptulonate synthase: OBV_37810.
Step 2: 2-Dehydro-3-deoxy-D-arabino-heptonate 7-phosphate <=> 3-Dehydroquinate. 2-Dehydro-3-deoxy-D-arabino-heptonate 7-phosphate <=> 3-Dehydroquinate + Orthophosphate (R03083, EC 4.2.3.4). Catalysed by 3-dehydroquinate synthase: aroB (OBV_37830).
Step 3: 3-Dehydroquinate <=> 3-Dehydroshikimate. 3-Dehydroquinate <=> 3-Dehydroshikimate + H2O (R03084, EC 4.2.1.10). Catalysed by 3-dehydroquinate dehydratase I: aroD (OBV_35420); 3-dehydroquinate dehydratase II: aroQ (OBV_37880).
Step 4: 3-Dehydroshikimate <=> Shikimate. Reaction R02413. No gene is listed for this step.
Step 5: Shikimate <=> Shikimate 3-phosphate. ATP + Shikimate <=> ADP + Shikimate 3-phosphate (R02412, EC 2.7.1.71). Catalysed by shikimate kinase: aroL (OBV_06570).
Step 6: Shikimate 3-phosphate <=> 5-O-(1-Carboxyvinyl)-3-phosphoshikimate. Phosphoenolpyruvate + Shikimate 3-phosphate <=> Orthophosphate + 5-O-(1-Carboxyvinyl)-3-phosphoshikimate (R03460, EC 2.5.1.19). Catalysed by 3-phosphoshikimate 1-carboxyvinyltransferase: aroA (OBV_37840).
Step 7: 5-O-(1-Carboxyvinyl)-3-phosphoshikimate <=> Chorismate. 5-O-(1-Carboxyvinyl)-3-phosphoshikimate <=> Chorismate + Orthophosphate (R01714, EC 4.2.3.5). Catalysed by chorismate synthase: aroC (OBV_37850).

[Threonine biosynthesis, aspartate => homoserine => threonine (module M00018, partly present)]
Step 1: L-Aspartate <=> 4-Phospho-L-aspartate. Reaction R00480 (ask), as in step 1 of module M00527.
Step 2: 4-Phospho-L-aspartate <=> L-Aspartate 4-semialdehyde. Reaction R02291 (asd), as in step 2 of module M00527.
Step 3: L-Aspartate 4-semialdehyde <=> L-Homoserine. L-Homoserine + NAD+ <=> L-Aspartate 4-semialdehyde + NADH + H+ (R01773, EC 1.1.1.3). Catalysed by homoserine dehydrogenase: hom (OBV_21540). Alternatively: L-Homoserine + NADP+ <=> L-Aspartate 4-semialdehyde + NADPH + H+ (R01775, EC 1.1.1.3). Catalysed by homoserine dehydrogenase: hom.
Step 4: L-Homoserine <=> O-Phospho-L-homoserine. Reaction R01771. No gene is listed for this step.
Step 5: O-Phospho-L-homoserine <=> L-Threonine. O-Phospho-L-homoserine + H2O <=> L-Threonine + Orthophosphate (R01466, EC 4.2.3.1). Catalysed by threonine synthase: thrC (OBV_19290), thrC (OBV_28260).

[Ornithine-ammonia cycle (module M00978, partly present)]
Step 1: Ammonia <=> L-Glutamine. ATP + L-Glutamate + Ammonia <=> ADP + Orthophosphate + L-Glutamine (R00253, EC 6.3.1.2). Catalysed by glutamine synthetase: glnA (OBV_07600), glnN (OBV_37760).
Step 2: L-Glutamine <=> Carbamoyl phosphate. 2 ATP + L-Glutamine + HCO3- + H2O <=> 2 ADP + Orthophosphate + L-Glutamate + Carbamoyl phosphate (R00575, EC 6.3.5.5). Catalysed by carbamoyl-phosphate synthase large subunit: OBV_45790; carbamoyl-phosphate synthase small subunit: carA (OBV_45800).
Step 3: Carbamoyl phosphate <=> L-Citrulline. Carbamoyl phosphate + L-Ornithine <=> Orthophosphate + L-Citrulline (R01398, EC 2.1.3.3). Catalysed by ornithine carbamoyltransferase: OBV_37550, arcB (OBV_40240).
Step 4: L-Citrulline <=> N-(L-Arginino)succinate. ATP + L-Citrulline + L-Aspartate <=> AMP + Diphosphate + N-(L-Arginino)succinate (R01954, EC 6.3.4.5). Catalysed by argininosuccinate synthase: argG (OBV_37630).
Step 5: N-(L-Arginino)succinate <=> L-Arginine. N-(L-Arginino)succinate <=> Fumarate + L-Arginine (R01086, EC 4.3.2.1). Catalysed by argininosuccinate lyase: argH (OBV_37610).
Step 6: L-Arginine <=> CO2 + Ammonia. Reaction R13308. No gene is listed for this step.

[Phenylalanine biosynthesis, chorismate => phenylpyruvate => phenylalanine (module M00024, partly present)]
Step 1: Chorismate <=> Prephenate (R01715, EC 5.4.99.5). Catalysed by chorismate mutase: OBV_21530; chorismate mutase / prephenate dehydratase: pheA (OBV_37860).
Step 2: Prephenate <=> Phenylpyruvate. Prephenate <=> Phenylpyruvate + H2O + CO2 (R01373, EC 4.2.1.51). Catalysed by chorismate mutase / prephenate dehydratase: pheA.
Step 3: Phenylpyruvate <=> L-Phenylalanine. L-Phenylalanine + 2-Oxoglutarate <=> Phenylpyruvate + L-Glutamate (R00694, EC 2.6.1.1, 2.6.1.9). Catalysed by aspartate aminotransferase: OBV_25710; histidinol-phosphate aminotransferase: hisC; aspartate aminotransferase: OBV_28150.

[C10-C20 isoprenoid biosynthesis, bacteria (module M00364, partly present)]
Step 1: Dimethylallyl diphosphate + Isopentenyl diphosphate <=> Geranyl diphosphate. Dimethylallyl diphosphate + Isopentenyl diphosphate <=> Diphosphate + Geranyl diphosphate (R01658, EC 2.5.1.1). Catalysed by geranylgeranyl diphosphate synthase, type II: OBV_23640.
Step 2: Geranyl diphosphate + Isopentenyl diphosphate <=> trans,trans-Farnesyl diphosphate. Geranyl diphosphate + Isopentenyl diphosphate <=> Diphosphate + trans,trans-Farnesyl diphosphate (R02003, EC 2.5.1.10). Catalysed by geranylgeranyl diphosphate synthase, type II: OBV_23640.
Step 3: trans,trans-Farnesyl diphosphate + Isopentenyl diphosphate <=> Geranylgeranyl diphosphate. trans,trans-Farnesyl diphosphate + Isopentenyl diphosphate <=> Diphosphate + Geranylgeranyl diphosphate (R02061, EC 2.5.1.29). Catalysed by geranylgeranyl diphosphate synthase, type II: OBV_23640.

[Pantothenate biosynthesis, valine/L-aspartate => pantothenate (module M00119, partly present)]
Step 1: L-Valine <=> 3-Methyl-2-oxobutanoic acid. Reaction R01214 (ilvE), as in step 5 of module M00019.
Step 2: 3-Methyl-2-oxobutanoic acid <=> 2-Dehydropantoate. 5,10-Methylenetetrahydrofolate + 3-Methyl-2-oxobutanoic acid + H2O <=> Tetrahydrofolate + 2-Dehydropantoate (R01226, EC 2.1.2.11). Catalysed by 3-methyl-2-oxobutanoate hydroxymethyltransferase: panB (OBV_01480), panB (OBV_40920).
Step 3: 2-Dehydropantoate <=> (R)-Pantoate. (R)-Pantoate + NADP+ <=> 2-Dehydropantoate + NADPH + H+ (R02472, EC 1.1.1.169). Catalysed by 2-dehydropantoate 2-reductase: OBV_12990.
Step 4: New starting compound: L-Aspartate <=> beta-Alanine. Reaction R00489. No gene is listed for this step.
Step 5: (R)-Pantoate + beta-Alanine <=> Pantothenate. Reaction R02473. No gene is listed for this step.

[Trehalose biosynthesis, D-glucose-1P => trehalose (module M00565, partly present)]
Step 1: D-Glucose 1-phosphate <=> ADP-glucose. ATP + D-Glucose 1-phosphate <=> Diphosphate + ADP-glucose (R00948, EC 2.7.7.27). Catalysed by glucose-1-phosphate adenylyltransferase: glgD (OBV_36020), glgC (OBV_36030).
Step 2: ADP-glucose <=> Amylose. ADP-glucose + Amylose <=> ADP + Amylose (R02421, EC 2.4.1.21). Catalysed by starch synthase: glgA (OBV_36010).
Step 3: Amylose <=> Starch (R02110, EC 2.4.1.18). Catalysed by 1,4-alpha-glucan branching enzyme: glgB (OBV_36040).
Step 4: Starch <=> Maltodextrin. Reaction R11261. No gene is listed for this step.
Step 5: Maltodextrin <=> 1-alpha-D-[(1->4)-alpha-D-Glucosyl](n-1)-alpha-D-glucopyranoside. Reaction R01824. No gene is listed for this step.
Step 6: 1-alpha-D-[(1->4)-alpha-D-Glucosyl](n-1)-alpha-D-glucopyranoside <=> alpha,alpha-Trehalose. Reaction R11256. No gene is listed for this step.

[Further reactions]
* Acetyl-CoA <=> Acetoacetyl-CoA. 2 Acetyl-CoA <=> CoA + Acetoacetyl-CoA (R00238, EC 2.3.1.9). Catalysed by acetyl-CoA C-acetyltransferase: OBV_02900, OBV_24170, OBV_40710.
* trans-Anhydromevalonate 5-phosphate <=> Isopentenyl phosphate. trans-Anhydromevalonate 5-phosphate <=> Isopentenyl phosphate + CO2 (R12895, EC 4.1.1.126). Catalysed by flavin prenyltransferase: OBV_23080.
* L-Glutamate <=> L-Glutamyl-tRNA(Glu). tRNA(Glu) + L-Glutamate + ATP <=> L-Glutamyl-tRNA(Glu) + Diphosphate + AMP (R05578, EC 6.1.1.17). Catalysed by glutamyl-tRNA synthetase: gltX (OBV_02590), gltX (OBV_22410).
* 2-Phosphoglycolate <=> Glycolate. 2-Phosphoglycolate + H2O <=> Glycolate + Orthophosphate (R01334, EC 3.1.3.18). Catalysed by phosphoglycolate phosphatase: OBV_33830, OBV_40320.
* Glyoxylate + L-Glutamate <=> 2-Oxoglutarate + Glycine. Glycine + 2-Oxoglutarate <=> Glyoxylate + L-Glutamate (R00372, EC 2.6.1.-). Catalysed by 2-aminoadipate transaminase: OBV_01490.
* Glycine <=> L-Serine. 5,10-Methylenetetrahydrofolate + Glycine + H2O <=> Tetrahydrofolate + L-Serine (R00945, EC 2.1.2.1). Catalysed by glycine hydroxymethyltransferase: glyA (OBV_15680), glyA (OBV_16360).
* Glycine <=> Ammonia. Glycine + Tetrahydrofolate + NAD+ <=> 5,10-Methylenetetrahydrofolate + Ammonia + CO2 + NADH + H+ (R01221, EC 1.4.1.27). Catalysed by glycine cleavage system P protein (glycine dehydrogenase) subunit 1: OBV_04740, gcvPA (OBV_38940); glycine cleavage system P protein (glycine dehydrogenase) subunit 2: OBV_04750, OBV_38930; dihydrolipoyl dehydrogenase: acoL (OBV_21380), lpd (OBV_26990), lpd (OBV_38920); glycine cleavage system T protein (aminomethyltransferase): OBV_38960; glycine cleavage system H protein: gcvH (OBV_38950).
* 4-Hydroxy-3-polyprenylbenzoate <=> 2-Polyprenylphenol. 2-Polyprenylphenol + CO2 <=> 4-Hydroxy-3-polyprenylbenzoate (R04985, EC 4.1.1.98). Catalysed by flavin prenyltransferase: OBV_23080.
* Anthraniloyl-CoA <=> 2-Methylquinolin-4-ol. Anthraniloyl-CoA + 2 Malonyl-CoA <=> 2-Methylquinolin-4-ol + 3 CO2 + 3 CoA (R12049, EC 2.3.1.-). Catalysed by acyl carrier protein: acp (OBV_25750), acp (OBV_37420).
* Indoleglycerol phosphate <=> Indole. Indoleglycerol phosphate <=> Indole + D-Glyceraldehyde 3-phosphate (R02340, EC 4.2.1.20). Catalysed by tryptophan synthase alpha chain: trpA; tryptophan synthase beta chain: trpB.
* L-Methionine <=> S-Adenosyl-L-methionine. Orthophosphate + Diphosphate + S-Adenosyl-L-methionine <=> ATP + L-Methionine + H2O (R00177, EC 2.5.1.6). Catalysed by S-adenosylmethionine synthetase: metK (OBV_17590), metK (OBV_33840).
* Acetyl-CoA + Oxaloacetate <=> Citrate. Citrate + CoA <=> Acetyl-CoA + H2O + Oxaloacetate (R00351, EC 2.3.3.5). Catalysed by 2-methylcitrate synthase: gltA (OBV_29110).
* L-Ornithine <=> D-Ornithine (R00672, EC 5.1.1.12). Catalysed by ornithine racemase: OBV_33170.
* L-Arogenate <=> L-Phenylalanine. L-Arogenate <=> L-Phenylalanine + H2O + CO2 (R00691, EC 4.2.1.51). Catalysed by chorismate mutase / prephenate dehydratase: pheA.
* trans,trans-Farnesyl diphosphate <=> di-trans,poly-cis-Undecaprenyl diphosphate. trans,trans-Farnesyl diphosphate + 8 Isopentenyl diphosphate <=> di-trans,poly-cis-Undecaprenyl diphosphate + 8 Diphosphate (R06447, EC 2.5.1.31). Catalysed by undecaprenyl diphosphate synthase: uppS (OBV_19400), uppS (OBV_24600).
* Acyl-carrier protein + Malonyl-CoA <=> Malonyl-[acyl-carrier protein]. Malonyl-CoA + Acyl-carrier protein <=> CoA + Malonyl-[acyl-carrier protein] (R01626, EC 2.3.1.39). Catalysed by [acyl-carrier-protein] S-malonyltransferase: fabD (OBV_37350).
